Mada106 (Talon-Jost/SynCom): fatty acid beta-oxidation II (peroxisome)
Organism: an organism or community that the file does not name
65 reactions and 6 genes.

- CoA + 3-Oxoadipyl-CoA -> Acetyl-CoA + Succinyl-CoA in the cytosol. Succinyl-CoA:acetyl-CoA C-acyltransferase (EC 2.3.1.9, 2.3.1.16), encoded by gnl_DSMZ_unitig_0_quiver_consensus_1456255_1457514 or gnl_DSMZ_unitig_0_quiver_consensus_2229361_2230407. KEGG R00829; MetaNetX MNXR94967.
- Acetyl-CoA + Propionyl-CoA <-> CoA + 2-Methylacetoacetyl-CoA in the cytosol. acetyl-CoA:propanoyl-CoA 2-C-acetyltransferase (EC 2.3.1.9, 2.3.1.16), encoded by gnl_DSMZ_unitig_0_quiver_consensus_1456255_1457514 or gnl_DSMZ_unitig_0_quiver_consensus_2229361_2230407. KEGG R00927; MetaNetX MNXR95195.
- Acetyl-CoA + Butyryl-CoA <-> CoA + 3-Oxohexanoyl-CoA in the cytosol. butanoyl-CoA:acetyl-CoA C-butanoyltransferase (EC 2.3.1.9, 2.3.1.16), encoded by gnl_DSMZ_unitig_0_quiver_consensus_1456255_1457514 or gnl_DSMZ_unitig_0_quiver_consensus_2229361_2230407. KEGG R01177; MetaNetX MNXR95196.
- NAD + (S)-Hydroxyhexanoyl-CoA <-> H+ + NADH + 3-Oxohexanoyl-CoA in the cytosol. (S)-Hydroxyhexanoyl-CoA:NAD+ oxidoreductase (EC 1.1.1.35), encoded by gnl_DSMZ_unitig_0_quiver_consensus_41105_43258. KEGG R04748; MetaNetX MNXR100543.
- Acetyl-CoA + Octanoyl-CoA <-> CoA + 3-Oxodecanoyl-CoA in the cytosol. Octanoyl-CoA:acetyl-CoA C-acyltransferase (EC 2.3.1.9, 2.3.1.16), encoded by gnl_DSMZ_unitig_0_quiver_consensus_1456255_1457514 or gnl_DSMZ_unitig_0_quiver_consensus_2229361_2230407. KEGG R03778; MetaNetX MNXR95198.
- NAD + (S)-Hydroxydecanoyl-CoA <-> H+ + NADH + 3-Oxodecanoyl-CoA in the cytosol. (S)-Hydroxydecanoyl-CoA:NAD+ oxidoreductase (EC 1.1.1.35), encoded by gnl_DSMZ_unitig_0_quiver_consensus_41105_43258. KEGG R04743; MetaNetX MNXR100545.
- Acetyl-CoA + Myristoyl-CoA <-> CoA + 3-Oxopalmitoyl-CoA in the cytosol. myristoyl-CoA:acetylCoA C-myristoyltransferase (EC 2.3.1.9, 2.3.1.16), encoded by gnl_DSMZ_unitig_0_quiver_consensus_1456255_1457514 or gnl_DSMZ_unitig_0_quiver_consensus_2229361_2230407. KEGG R03991; MetaNetX MNXR95203.
- NAD + (S)-3-Hydroxyhexadecanoyl-CoA <-> H+ + NADH + 3-Oxopalmitoyl-CoA in the cytosol. (S)-3-Hydroxyhexadecanoyl-CoA:NAD+ oxidoreductase (EC 1.1.1.35), encoded by gnl_DSMZ_unitig_0_quiver_consensus_41105_43258. KEGG R04737; MetaNetX MNXR100548.
- Acetyl-CoA + Decanoyl-CoA <-> CoA + 3-Oxododecanoyl-CoA in the cytosol. Decanoyl-CoA:acetyl-CoA C-acyltransferase (EC 2.3.1.9, 2.3.1.16), encoded by gnl_DSMZ_unitig_0_quiver_consensus_1456255_1457514 or gnl_DSMZ_unitig_0_quiver_consensus_2229361_2230407. KEGG R04742; MetaNetX MNXR95200.
- NAD + (S)-3-Hydroxydodecanoyl-CoA <-> H+ + NADH + 3-Oxododecanoyl-CoA in the cytosol. (S)-3-Hydroxydodecanoyl-CoA:NAD+ oxidoreductase (EC 1.1.1.35), encoded by gnl_DSMZ_unitig_0_quiver_consensus_41105_43258. KEGG R04741; MetaNetX MNXR100546.
- Acetyl-CoA + Hexanoyl-CoA <-> CoA + 3-Oxooctanoyl-CoA in the cytosol. Hexanoyl-CoA:acetyl-CoA C-acyltransferase (EC 2.3.1.9, 2.3.1.16), encoded by gnl_DSMZ_unitig_0_quiver_consensus_1456255_1457514 or gnl_DSMZ_unitig_0_quiver_consensus_2229361_2230407. KEGG R04747; MetaNetX MNXR109092.
- NAD + (S)-Hydroxyoctanoyl-CoA <-> H+ + NADH + 3-Oxooctanoyl-CoA in the cytosol. (S)-Hydroxyoctanoyl-CoA:NAD+ oxidoreductase (EC 1.1.1.35), encoded by gnl_DSMZ_unitig_0_quiver_consensus_41105_43258. KEGG R04745; MetaNetX MNXR100544.
- CoA + Benzoyl acetyl-CoA <-> H+ + Acetyl-CoA + Benzoyl-CoA in the cytosol. rxn03796 (EC 2.3.1.9, 2.3.1.16), encoded by gnl_DSMZ_unitig_0_quiver_consensus_1456255_1457514 or gnl_DSMZ_unitig_0_quiver_consensus_2229361_2230407. KEGG R05506; MetaNetX MNXR109642.
- Acetyl-CoA + Acyl-CoA <-> CoA + 3-Oxoacyl-CoA in the cytosol. Acyl-CoA:acetyl-CoA C-acyltransferase (EC 2.3.1.9, 2.3.1.16), encoded by gnl_DSMZ_unitig_0_quiver_consensus_1456255_1457514 or gnl_DSMZ_unitig_0_quiver_consensus_2229361_2230407. KEGG R00391; MetaNetX MNXR100928.
- NAD + (S)-3-Hydroxyacyl-CoA <-> H+ + NADH + 3-Oxoacyl-CoA in the cytosol. (3S)-3-Hydroxyacyl-CoA:NAD+ oxidoreductase (EC 1.1.1.35), encoded by gnl_DSMZ_unitig_0_quiver_consensus_41105_43258. KEGG R01778; MetaNetX MNXR100551.
- Acetyl-CoA + Lauroyl-CoA <-> CoA + 3-Oxotetradecanoyl-CoA in the cytosol. Lauroyl-CoA:acetyl-CoA C-acyltransferase (EC 2.3.1.9, 2.3.1.16), encoded by gnl_DSMZ_unitig_0_quiver_consensus_1456255_1457514 or gnl_DSMZ_unitig_0_quiver_consensus_2229361_2230407. KEGG R03858; MetaNetX MNXR95201.
- H+ + NADH + 3-Oxotetradecanoyl-CoA -> NAD + (S)-3-Hydroxytetradecanoyl-CoA in the cytosol. (S)-3-Hydroxytetradecanoyl-CoA:NAD+ oxidoreductase (EC 1.1.1.35), encoded by gnl_DSMZ_unitig_0_quiver_consensus_41105_43258. KEGG R04739; MetaNetX MNXR100547.
- (S)-3-Hydroxytetradecanoyl-CoA <-> H2O + (2E)-Tetradecenoyl-CoA in the cytosol. (S)-3-Hydroxytetradecanoyl-CoA hydro-lyase (EC 4.2.1.17), encoded by gnl_DSMZ_unitig_0_quiver_consensus_41105_43258. KEGG R04740; MetaNetX MNXR97891.
- Acetyl-CoA + OPC6-CoA <-> CoA + 3-Oxo-OPC8-CoA in the cytosol. rxn07681 (EC 2.3.1.9, 2.3.1.16), encoded by gnl_DSMZ_unitig_0_quiver_consensus_1456255_1457514 or gnl_DSMZ_unitig_0_quiver_consensus_2229361_2230407. KEGG R07891; MetaNetX MNXR111474.
- NAD + 3-Hydroxy-OPC8-CoA <-> H+ + NADH + 3-Oxo-OPC8-CoA in the cytosol. rxn07680 (EC 1.1.1.35), encoded by gnl_DSMZ_unitig_0_quiver_consensus_41105_43258. KEGG R07890; MetaNetX MNXR111473.
- Acetyl-CoA + OPC4-CoA <-> CoA + 3-Oxo-OPC6-CoA in the cytosol. rxn07685 (EC 2.3.1.9, 2.3.1.16), encoded by gnl_DSMZ_unitig_0_quiver_consensus_1456255_1457514 or gnl_DSMZ_unitig_0_quiver_consensus_2229361_2230407. KEGG R07895; MetaNetX MNXR111478.
- NAD + 3-Hydroxy-OPC6-CoA <-> H+ + NADH + 3-Oxo-OPC6-CoA in the cytosol. rxn07684 (EC 1.1.1.35), encoded by gnl_DSMZ_unitig_0_quiver_consensus_41105_43258. KEGG R07894; MetaNetX MNXR111477.
- Acetyl-CoA + (+)-7-Isojasmonic acid CoA <-> CoA + 3-Oxo-OPC4-CoA in the cytosol. rxn07689 (EC 2.3.1.9, 2.3.1.16), encoded by gnl_DSMZ_unitig_0_quiver_consensus_1456255_1457514 or gnl_DSMZ_unitig_0_quiver_consensus_2229361_2230407. KEGG R07899; MetaNetX MNXR111482.
- NAD + 3-Hydroxy-OPC4-CoA <-> H+ + NADH + 3-Oxo-OPC4-CoA in the cytosol. rxn07688 (EC 1.1.1.35), encoded by gnl_DSMZ_unitig_0_quiver_consensus_41105_43258. KEGG R07898; MetaNetX MNXR111481.
- Acetyl-CoA + (4Z,7Z,10Z,13Z,16Z,19Z)-Docosahexaenoyl-CoA <-> CoA + (6Z,9Z,12Z,15Z,18Z,21Z)-3-Oxotetracosahexa-6,9,12,15,18,21-enoyl-CoA in the cytosol. rxn07727 (EC 2.3.1.9, 2.3.1.16), encoded by gnl_DSMZ_unitig_0_quiver_consensus_1456255_1457514 or gnl_DSMZ_unitig_0_quiver_consensus_2229361_2230407. KEGG R07937; MetaNetX MNXR111520.
- Acetyl-CoA + (4Z,7Z,10Z,13Z,16Z)-Docosapentaenoyl-CoA <-> CoA + (6Z,9Z,12Z,15Z,18Z)-3-Oxotetracosapenta-6,9,12,15,18-enoyl-CoA in the cytosol. rxn07743 (EC 2.3.1.9, 2.3.1.16), encoded by gnl_DSMZ_unitig_0_quiver_consensus_1456255_1457514 or gnl_DSMZ_unitig_0_quiver_consensus_2229361_2230407. KEGG R07953; MetaNetX MNXR111536.
- CoA + 7-Methyl-3-oxo-6-octenoyl-CoA <-> Acetyl-CoA + 5-Methylhex-4-enoyl-CoA in the cytosol. 7-methyl-3-oxo-6-octenoyl-CoA:acetyl-CoA C-acyltransferase (EC 2.3.1.9, 2.3.1.16), encoded by gnl_DSMZ_unitig_0_quiver_consensus_1456255_1457514 or gnl_DSMZ_unitig_0_quiver_consensus_2229361_2230407. KEGG R08091; MetaNetX MNXR111670.
- CoA + 5-Methyl-3-oxo-4-hexenoyl-CoA <-> H+ + Acetyl-CoA + Dimethylacryloyl-CoA in the cytosol. 3-methylcrotonyl-CoA:acetyl-CoA C-acyltransferase (EC 2.3.1.9, 2.3.1.16), encoded by gnl_DSMZ_unitig_0_quiver_consensus_1456255_1457514 or gnl_DSMZ_unitig_0_quiver_consensus_2229361_2230407. KEGG R08095; MetaNetX MNXR111674.
- 3-Hydroxyisovaleryl-CoA <-> H2O + H+ + Dimethylacryloyl-CoA in the cytosol. 3-Hydroxyisopentyl-CoA hydro-lyase (EC 4.2.1.17), encoded by gnl_DSMZ_unitig_0_quiver_consensus_41105_43258. KEGG R04137; MetaNetX MNXR97882.
- NAD + (S)-3-Hydroxybutyryl-CoA <-> H+ + NADH + Acetoacetyl-CoA in the cytosol. (S)-3-Hydroxybutanoyl-CoA:NAD+ oxidoreductase (EC 1.1.1.35), encoded by gnl_DSMZ_unitig_0_quiver_consensus_41105_43258. KEGG R01975; MetaNetX MNXR100541.
- 3-Hydroxypropanoyl-CoA <-> H2O + Acrylyl-CoA in the cytosol. 3-Hydroxypropionyl-CoA hydro-lyase (EC 4.2.1.17), encoded by gnl_DSMZ_unitig_0_quiver_consensus_41105_43258 or gnl_DSMZ_unitig_0_quiver_consensus_695741_694884. KEGG R03045; MetaNetX MNXR100691.
- (S)-3-Hydroxydodecanoyl-CoA <-> H2O + (2E)-Dodecenoyl-CoA in the cytosol. (S)-3-Hydroxydodecanoyl-CoA hydro-lyase (EC 4.2.1.17), encoded by gnl_DSMZ_unitig_0_quiver_consensus_41105_43258. KEGG R04170; MetaNetX MNXR97890.
- 2-methyl-3-hydroxy-butyryl-CoA <-> H2O + Tiglyl-CoA in the cytosol. (2S,3S)-3-Hydroxy-2-methylbutanoyl-CoA hydro-liase (EC 4.2.1.17), encoded by gnl_DSMZ_unitig_0_quiver_consensus_41105_43258. KEGG R04204; MetaNetX MNXR97894.
- H2O + H+ + Tiglyl-CoA <-> 3-Hydroxy-2-methyl-butyryl-CoA in the cytosol. Enoyl-CoA-hydratase-1 (EC 4.2.1.17), encoded by gnl_DSMZ_unitig_0_quiver_consensus_41105_43258.
- H2O + Methacrylyl-CoA <-> (S)-3-Hydroxyisobutyryl-CoA in the cytosol. (S)-3-Hydroxyisobutyryl-CoA hydro-lyase (EC 4.2.1.17), encoded by gnl_DSMZ_unitig_0_quiver_consensus_41105_43258. MetaNetX MNXR97885.
- (S)-3-Hydroxyhexadecanoyl-CoA <-> H2O + (2E)-Hexadecenoyl-CoA in the cytosol. (S)-3-Hydroxyhexadecanoyl-CoA hydro-lyase (EC 4.2.1.17), encoded by gnl_DSMZ_unitig_0_quiver_consensus_41105_43258. KEGG R04738; MetaNetX MNXR97892.
- (S)-Hydroxydecanoyl-CoA <-> H2O + (2E)-Decenoyl-CoA in the cytosol. (S)-Hydroxydecanoyl-CoA hydro-lyase (EC 4.2.1.17), encoded by gnl_DSMZ_unitig_0_quiver_consensus_41105_43258. KEGG R04744; MetaNetX MNXR97889.
- (S)-Hydroxyoctanoyl-CoA <-> H2O + (2E)-Octenoyl-CoA in the cytosol. (S)-Hydroxyoctanoyl-CoA hydro-lyase (EC 4.2.1.17), encoded by gnl_DSMZ_unitig_0_quiver_consensus_41105_43258. KEGG R04746; MetaNetX MNXR97888.
- (S)-Hydroxyhexanoyl-CoA <-> H2O + (2E)-Hexenoyl-CoA in the cytosol. (S)-Hydroxyhexanoyl-CoA hydro-lyase (EC 4.2.1.17), encoded by gnl_DSMZ_unitig_0_quiver_consensus_41105_43258. KEGG R04749; MetaNetX MNXR97886.
- NAD + 3alpha,7alpha,24-Trihydroxy-5beta-cholestanoyl-CoA <-> H+ + NADH + 3alpha,7alpha-Dihydroxy-5beta-24-oxocholestanoyl-CoA in the cytosol. 3alpha,7alpha,24-trihydroxy-5beta-cholestanoyl-CoA:NAD+ oxidoreductase (EC 1.1.1.35), encoded by gnl_DSMZ_unitig_0_quiver_consensus_41105_43258. KEGG R04810; MetaNetX MNXR109134.
- CoA + 3alpha,7alpha-Dihydroxy-5beta-24-oxocholestanoyl-CoA -> Propionyl-CoA + Chenodeoxyglycocholoyl-CoA in the cytosol. acetyl-CoA C-acyltransferase, putative / 3-ketoacyl-CoA thiolase, putative (EC 2.3.1.9, 2.3.1.16), encoded by gnl_DSMZ_unitig_0_quiver_consensus_1456255_1457514 or gnl_DSMZ_unitig_0_quiver_consensus_2229361_2230407.
- NAD + 3alpha,7alpha,12alpha,24-Tetrahydroxy-5beta-cholestanoyl-CoA <-> H+ + NADH + 3alpha,7alpha,12alpha-Trihydroxy-5beta-24-oxocholestanoyl-CoA in the cytosol. 3alpha,7alpha,12alpha,24-tetrahydroxy-5beta-cholestanoyl-CoA:NAD+ oxidoreductase (EC 1.1.1.35), encoded by gnl_DSMZ_unitig_0_quiver_consensus_41105_43258. KEGG R04812; MetaNetX MNXR109136.
- NAD + (24R,25R)-3alpha,7alpha,12alpha,24-Tetrahydroxy-5beta-cholestan-26- oyl-CoA <-> H+ + NADH + 3alpha,7alpha,12alpha-Trihydroxy-5beta-24-oxocholestanoyl-CoA in the cytosol. 3alpha,7alpha,12alpha,24-tetrahydroxy-5beta-cholestanoyl-CoA:NAD+ oxidoreductase (EC 1.1.1.35), encoded by gnl_DSMZ_unitig_0_quiver_consensus_41105_43258.
- NAD + (Hydroxymethylphenyl)succinyl-CoA <-> H+ + NADH + Benzoylsuccinyl-CoA in the cytosol. (3S)-3-Hydroxyacyl-CoA:NAD+ oxidoreductase (EC 1.1.1.35), encoded by gnl_DSMZ_unitig_0_quiver_consensus_41105_43258. KEGG R05575; MetaNetX MNXR109693.
- H2O + cis-2-Methyl-5-isopropylhexa-2,5-dienoyl-CoA <-> 3-Hydroxy-2,6-dimethyl-5-methylene-heptanoyl-CoA in the cytosol. cis-2-Methyl-5-isopropylhexa-2,5-dienoyl-CoA hydro-lyase (EC 4.2.1.17), encoded by gnl_DSMZ_unitig_0_quiver_consensus_41105_43258. KEGG R06411; MetaNetX MNXR110228.
- H2O + trans-2-Methyl-5-isopropylhexa-2,5-dienoyl-CoA <-> 3-Hydroxy-2,6-dimethyl-5-methylene-heptanoyl-CoA in the cytosol. trans-2-Methyl-5-isopropylhexa-2,5-dienoyl-CoA hydro-lyase (EC 4.2.1.17), encoded by gnl_DSMZ_unitig_0_quiver_consensus_41105_43258. KEGG R06412; MetaNetX MNXR110229.
- H+ + NADH + 3-Oxoadipyl-CoA -> NAD + (3S)-3-Hydroxyadipyl-CoA in the cytosol. (S)-3-hydroxyacyl-CoA:NAD+ oxidoreductase (EC 1.1.1.35), encoded by gnl_DSMZ_unitig_0_quiver_consensus_41105_43258. KEGG R06941; MetaNetX MNXR100555.
- H2O + 5-Carboxy-2-pentenoyl-CoA <-> H+ + (3S)-3-Hydroxyadipyl-CoA in the cytosol. (3S)-3-hydroxyacyl-CoA hydro-lyase (EC 4.2.1.17), encoded by gnl_DSMZ_unitig_0_quiver_consensus_41105_43258. MetaNetX MNXR110666.
- (S)-3-Hydroxyacyl-CoA <-> H2O + trans-2-Enoyl-CoA in the cytosol. (3S)-3-Hydroxyacyl-CoA hydro-lyase (EC 4.2.1.17), encoded by gnl_DSMZ_unitig_0_quiver_consensus_41105_43258. KEGG R02685; MetaNetX MNXR107667.
- (R)-3-Hydroxyacyl-CoA <-> H2O + cis-2,3-Dehydroacyl-CoA in the cytosol. (3R)-3-Hydroxyacyl-CoA hydro-lyase (EC 4.2.1.17), encoded by gnl_DSMZ_unitig_0_quiver_consensus_41105_43258. KEGG R03224; MetaNetX MNXR108030.
- 3-Hydroxy-OPC8-CoA <-> H2O + trans-2-Enoyl-OPC8-CoA in the cytosol. rxn07679 (EC 4.2.1.17), encoded by gnl_DSMZ_unitig_0_quiver_consensus_41105_43258. KEGG R07889; MetaNetX MNXR111472.
- 3-Hydroxy-OPC6-CoA <-> H2O + trans-2-Enoyl-OPC6-CoA in the cytosol. rxn07683 (EC 4.2.1.17), encoded by gnl_DSMZ_unitig_0_quiver_consensus_41105_43258. KEGG R07893; MetaNetX MNXR111476.
- 3-Hydroxy-OPC4-CoA <-> H2O + trans-2-Enoyl-OPC4-CoA in the cytosol. rxn07687 (EC 4.2.1.17), encoded by gnl_DSMZ_unitig_0_quiver_consensus_41105_43258. KEGG R07897; MetaNetX MNXR111480.
- H2O + (2E)-5-Methylhexa-2,4-dienoyl-CoA <-> 3-Hydroxy-5-methylhex-4-enoyl-CoA in the cytosol. 3-hydroxy-5-methylhex-4-enoyl-CoA hydro-lyase (EC 4.2.1.17), encoded by gnl_DSMZ_unitig_0_quiver_consensus_41105_43258. KEGG R08093; MetaNetX MNXR111672.
- NAD + 3-Hydroxy-5-methylhex-4-enoyl-CoA <-> H+ + NADH + 5-Methyl-3-oxo-4-hexenoyl-CoA in the cytosol. 3-hydroxy-5-methylhex-4-enoyl-CoA:NAD+ oxidoreductase (EC 1.1.1.35), encoded by gnl_DSMZ_unitig_0_quiver_consensus_41105_43258. KEGG R08094; MetaNetX MNXR111673.
- (S)-3-Hydroxyoctadecanoyl-CoA <-> H2O + (2E)-Octadecenoyl-CoA in the cytosol. 3-hydroxyacyl-CoA dehydratase (3-hydroxyoctadecanoyl-CoA) (EC 4.2.1.17), encoded by gnl_DSMZ_unitig_0_quiver_consensus_41105_43258.
- NAD + (S)-3-Hydroxyoctadecanoyl-CoA -> H+ + NADH + 3-Oxostearoyl-CoA in the cytosol. 3-hydroxyacyl-CoA dehydrogenase (3-oxooctadecanoyl-CoA) (EC 1.1.1.35), encoded by gnl_DSMZ_unitig_0_quiver_consensus_41105_43258.
- CoA + 3-Oxostearoyl-CoA -> H+ + Acetyl-CoA + Palmitoyl-CoA in the cytosol. 3-ketoacyl-CoA thiolase (EC 2.3.1.9, 2.3.1.16), encoded by gnl_DSMZ_unitig_0_quiver_consensus_1456255_1457514 or gnl_DSMZ_unitig_0_quiver_consensus_2229361_2230407.
- O2 + Palmitoyl-CoA -> H2O2 + (2E)-Hexadecenoyl-CoA in the cytosol. acyl-CoA oxidase (hexadecanoyl-CoA), peroxisomal (EC 1.3.3.6), encoded by gnl_DSMZ_unitig_0_quiver_consensus_1452442_1450574 or gnl_DSMZ_unitig_0_quiver_consensus_2608946_2607795.
- H+ + O2 + strcoa -> H2O2 + (2E)-Octadecenoyl-CoA in the cytosol. acyl-CoA oxidase (octadecanoyl-CoA), peroxisomal (EC 1.3.3.6), encoded by gnl_DSMZ_unitig_0_quiver_consensus_1452442_1450574 or gnl_DSMZ_unitig_0_quiver_consensus_2608946_2607795.
- O2 + Myristoyl-CoA -> H2O2 + (2E)-Tetradecenoyl-CoA in the cytosol. acyl-CoA oxidase (EC 1.3.3.6), encoded by gnl_DSMZ_unitig_0_quiver_consensus_1452442_1450574 or gnl_DSMZ_unitig_0_quiver_consensus_2608946_2607795.
- O2 + Lauroyl-CoA -> H2O2 + (2E)-Dodecenoyl-CoA in the cytosol. acyl-CoA oxidase (dodecanoyl-CoA), peroxisomal (EC 1.3.3.6), encoded by gnl_DSMZ_unitig_0_quiver_consensus_1452442_1450574 or gnl_DSMZ_unitig_0_quiver_consensus_2608946_2607795.
- O2 + Decanoyl-CoA -> H2O2 + (2E)-Decenoyl-CoA in the cytosol. acyl-CoA oxidase (decanoyl-CoA), peroxisomal (EC 1.3.3.6), encoded by gnl_DSMZ_unitig_0_quiver_consensus_1452442_1450574 or gnl_DSMZ_unitig_0_quiver_consensus_2608946_2607795.
- H2O + H+ + Methacrylyl-CoA <-> 3-Hydroxyisobutyryl-CoA in the cytosol. Enoyl-CoA hydratase (EC 4.2.1.17), encoded by gnl_DSMZ_unitig_0_quiver_consensus_41105_43258.
- NAD + (2R)-3-hydroxy-2-methylpropanoate <-> H+ + NADH + (2S)-2-methyl-3-oxopropanoate in the cytosol. 3-Hydroxy-2-methylpropanoate:NAD+ oxidoreductase (EC 1.1.1.35), encoded by gnl_DSMZ_unitig_0_quiver_consensus_41105_43258.

Genes: gnl_DSMZ_unitig_0_quiver_consensus_1456255_1457514, gnl_DSMZ_unitig_0_quiver_consensus_2229361_2230407, gnl_DSMZ_unitig_0_quiver_consensus_41105_43258, gnl_DSMZ_unitig_0_quiver_consensus_695741_694884, gnl_DSMZ_unitig_0_quiver_consensus_1452442_1450574, gnl_DSMZ_unitig_0_quiver_consensus_2608946_2607795